Cysteine and methionine metabolism - Curtobacterium sp. SGAir0471
KEGG pathway cug00270
Organism: Curtobacterium sp. SGAir0471 (Prokaryotes > Bacteria > Actinomycetota > Curtobacterium)
Genes are placed on KEGG's reference pathway by orthology. The organism may not use every step.
Class: Metabolism > Amino acid metabolism

[Methionine biosynthesis, aspartate => homoserine => methionine (module M00017, complete in this genome)]
1. L-Aspartate => 4-Phospho-L-aspartate. ATP + L-Aspartate <=> ADP + 4-Phospho-L-aspartate (R00480, EC 2.7.2.4). Catalysed by aspartate kinase: C1N91_10955.
2. 4-Phospho-L-aspartate => L-Aspartate 4-semialdehyde. L-Aspartate 4-semialdehyde + Orthophosphate + NADP+ <=> 4-Phospho-L-aspartate + NADPH + H+ (R02291, EC 1.2.1.11). Catalysed by aspartate-semialdehyde dehydrogenase: C1N91_10950.
3. L-Aspartate 4-semialdehyde <=> L-Homoserine. L-Homoserine + NAD+ <=> L-Aspartate 4-semialdehyde + NADH + H+ (R01773, EC 1.1.1.3). Catalysed by homoserine dehydrogenase: C1N91_09230. Alternatively: L-Homoserine + NADP+ <=> L-Aspartate 4-semialdehyde + NADPH + H+ (R01775, EC 1.1.1.3). Catalysed by homoserine dehydrogenase: C1N91_09230.
4. L-Homoserine <=> O-Succinyl-L-homoserine. Succinyl-CoA + L-Homoserine <=> CoA + O-Succinyl-L-homoserine (R01777, EC 2.3.1.46). Catalysed by homoserine O-acetyltransferase/O-succinyltransferase: C1N91_09525.
5. O-Succinyl-L-homoserine => L-Cystathionine. O-Succinyl-L-homoserine + L-Cysteine <=> L-Cystathionine + Succinate (R03260, EC 2.5.1.48). Catalysed by cystathionine gamma-synthase: C1N91_11050.
6. From the product of step 3: L-Homoserine => O-Phospho-L-homoserine. ATP + L-Homoserine <=> ADP + O-Phospho-L-homoserine (R01771, EC 2.7.1.39). Catalysed by homoserine kinase: C1N91_09220.
7. O-Phospho-L-homoserine => L-Cystathionine. Reaction R13363. No gene is listed for this step.
8. L-Cystathionine => L-Homocysteine. L-Cystathionine + H2O <=> L-Homocysteine + Ammonia + Pyruvate (R01286, EC 4.4.1.13). Catalysed by cysteine-S-conjugate beta-lyase: C1N91_03925, C1N91_14790.
9. L-Homocysteine => L-Methionine. 5-Methyltetrahydropteroyltri-L-glutamate + L-Homocysteine <=> Tetrahydropteroyltri-L-glutamate + L-Methionine (R04405, EC 2.1.1.14). Catalysed by 5-methyltetrahydropteroyltriglutamate--homocysteine methyltransferase: C1N91_12765, C1N91_13775.

[Cysteine biosynthesis, serine => cysteine (module M00021, complete in this genome)]
1. L-Serine <=> O-Acetyl-L-serine. L-Serine + Acetyl-CoA <=> O-Acetyl-L-serine + CoA (R00586, EC 2.3.1.30). Catalysed by serine O-acetyltransferase: C1N91_02060, C1N91_11780.
2. O-Acetyl-L-serine + Hydrogen sulfide => L-Cysteine. O-Acetyl-L-serine + Hydrogen sulfide <=> L-Cysteine + Acetate (R00897, EC 2.5.1.47). Catalysed by cysteine synthase: cysK (C1N91_11785).

[Methionine degradation (module M00035, partly present)]
1. L-Methionine => S-Adenosyl-L-methionine. Orthophosphate + Diphosphate + S-Adenosyl-L-methionine <=> ATP + L-Methionine + H2O (R00177, EC 2.5.1.6). Catalysed by S-adenosylmethionine synthetase: C1N91_08865.
2. S-Adenosyl-L-methionine => S-Adenosyl-L-homocysteine. Reaction R04858. No gene is listed for this step.
3. S-Adenosyl-L-homocysteine => L-Homocysteine. S-Adenosyl-L-homocysteine + H2O <=> Adenosine + L-Homocysteine (R00192, EC 3.13.2.1). Catalysed by adenosylhomocysteinase: C1N91_10345, C1N91_14275.
4. L-Serine + L-Homocysteine => L-Cystathionine. L-Serine + L-Homocysteine <=> L-Cystathionine + H2O (R01290, EC 4.2.1.22). Catalysed by cystathionine beta-synthase: C1N91_11055.

[Further reactions]
- 5'-Methylthioadenosine => 5-Methylthio-D-ribose. 5'-Methylthioadenosine + H2O <=> Adenine + 5-Methylthio-D-ribose (R01401, EC 3.2.2.9). Catalysed by adenosylhomocysteine nucleosidase: mtnN (C1N91_03190).
- 5'-Methylthioadenosine => S-Methyl-5-thio-D-ribose 1-phosphate. 5'-Methylthioadenosine + Orthophosphate <=> Adenine + S-Methyl-5-thio-D-ribose 1-phosphate (R01402, EC 2.4.2.28). Catalysed by 5'-methylthioadenosine phosphorylase: C1N91_03000.
- S-Adenosyl-L-homocysteine => S-Ribosyl-L-homocysteine. S-Adenosyl-L-homocysteine + H2O <=> S-Ribosyl-L-homocysteine + Adenine (R00194, EC 3.2.2.9). Catalysed by adenosylhomocysteine nucleosidase: mtnN.
- Methanethiol => L-Methionine. O-Acetyl-L-homoserine + Methanethiol <=> L-Methionine + Acetate (R00651, EC 2.5.1.49). Catalysed by O-acetylhomoserine (thiol)-lyase: C1N91_09520, C1N91_09670, C1N91_12990.
- 5'-Methylthioadenosine => 5'-S-Methyl-5'-thioinosine. 5'-Methylthioadenosine + H2O <=> 5'-S-Methyl-5'-thioinosine + Ammonia (R09660, EC 3.5.4.31). Catalysed by 5-methylthioadenosine/S-adenosylhomocysteine deaminase: C1N91_12410.
- S-Inosyl-L-homocysteine => S-Adenosyl-L-homocysteine. S-Adenosyl-L-homocysteine + H2O <=> S-Inosyl-L-homocysteine + Ammonia (R00193, EC 3.5.4.28). Catalysed by 5-methylthioadenosine/S-adenosylhomocysteine deaminase: C1N91_12410.
- L-Homoserine => O-Acetyl-L-homoserine. Acetyl-CoA + L-Homoserine <=> CoA + O-Acetyl-L-homoserine (R01776, EC 2.3.1.31). Catalysed by homoserine O-acetyltransferase/O-succinyltransferase: C1N91_09525.
- O-Acetyl-L-homoserine => L-Homocysteine. O-Acetyl-L-homoserine + Hydrogen sulfide <=> L-Homocysteine + Acetate (R01287, EC 2.5.1.49). Catalysed by O-acetylhomoserine (thiol)-lyase: C1N91_09520, C1N91_09670, C1N91_12990.
- O-Acetyl-L-homoserine => L-Homocysteine. O-Acetyl-L-homoserine + Thiosulfate + Thioredoxin + H+ <=> L-Homocysteine + Sulfite + Thioredoxin disulfide + Acetate (R02026). Catalysed by cystathionine gamma-synthase: C1N91_11050; O-acetylhomoserine (thiol)-lyase: C1N91_09520, C1N91_09670, C1N91_12990.
- O-Acetyl-L-homoserine => L-Cystathionine. O-Acetyl-L-homoserine + L-Cysteine <=> L-Cystathionine + Acetate (R03217, EC 2.5.1.48). Catalysed by cystathionine gamma-synthase: C1N91_11050.
- O-Succinyl-L-homoserine => 2-Oxobutanoate. O-Succinyl-L-homoserine + H2O <=> 2-Oxobutanoate + Succinate + Ammonia (R00999, EC 2.5.1.48). Catalysed by cystathionine gamma-synthase: C1N91_11050.
- 2-Oxobutanoate <=> (S)-2-Aminobutanoate. (S)-2-Aminobutanoate + 2-Oxoglutarate <=> 2-Oxobutanoate + L-Glutamate (R10991, EC 2.6.1.42). Catalysed by branched-chain amino acid aminotransferase: C1N91_10135.
- O-Succinyl-L-homoserine => L-Homocysteine. O-Succinyl-L-homoserine + Hydrogen sulfide <=> L-Homocysteine + Succinate (R01288, EC 2.5.1.48). Catalysed by cystathionine gamma-synthase: C1N91_11050.
- L-Cysteine <=> Pyruvate. L-Cysteine + H2O <=> Hydrogen sulfide + Pyruvate + Ammonia (R00782, EC 4.4.1.13). Catalysed by cysteine-S-conjugate beta-lyase: C1N91_03925, C1N91_14790.
- 3-Sulfino-L-alanine => 3-Sulfinylpyruvate. 3-Sulfino-L-alanine + 2-Oxoglutarate <=> 3-Sulfinylpyruvate + L-Glutamate (R02619, EC 2.6.1.1). Catalysed by aspartate aminotransferase: C1N91_06455, C1N91_07890, C1N91_11180.
- Mercaptopyruvate => Pyruvate. Mercaptopyruvate + Thioredoxin <=> Hydrogen sulfide + Pyruvate + Thioredoxin disulfide (R03105, EC 2.8.1.2). Catalysed by thiosulfate/3-mercaptopyruvate sulfurtransferase: C1N91_07220, C1N91_13060.
- L-Cysteine <=> Mercaptopyruvate. L-Cysteine + 2-Oxoglutarate <=> Mercaptopyruvate + Glutamate (R00896, EC 2.6.1.1). Catalysed by aspartate aminotransferase: C1N91_06455, C1N91_07890, C1N91_11180.
- L-Cysteate <=> 3-Sulfopyruvate. L-Cysteate + 2-Oxoglutarate <=> 3-Sulfopyruvate + L-Glutamate (R02433, EC 2.6.1.1). Catalysed by aspartate aminotransferase: C1N91_06455, C1N91_07890, C1N91_11180.
- L-Cystine => Thiocysteine. L-Cystine + H2O <=> Pyruvate + Ammonia + Thiocysteine (R02408, EC 4.4.1.13). Catalysed by cysteine-S-conjugate beta-lyase: C1N91_03925, C1N91_14790.
- L-Serine => Dehydroalanine. L-Serine <=> Dehydroalanine + H2O (R00590, EC 4.3.1.17). Catalysed by L-serine dehydratase: C1N91_15920.
- O-Phospho-L-serine <=> 3-Phosphonooxypyruvate. O-Phospho-L-serine + 2-Oxoglutarate <=> 3-Phosphonooxypyruvate + L-Glutamate (R04173, EC 2.6.1.52). Catalysed by phosphoserine aminotransferase: C1N91_14345.
- 3-Phosphonooxypyruvate <=> 3-Phospho-D-glycerate. 3-Phospho-D-glycerate + NAD+ <=> 3-Phosphonooxypyruvate + NADH + H+ (R01513, EC 1.1.1.95). Catalysed by D-3-phosphoglycerate dehydrogenase / 2-oxoglutarate reductase: C1N91_10145.
- O-Phospho-L-serine => L-Cysteine. O-Phospho-L-serine + Hydrogen sulfide <=> L-Cysteine + Orthophosphate (R07274, EC 2.5.1.47). Catalysed by cysteine synthase: cysK.

[Modules complete in this genome]
- Cysteine biosynthesis, serine => cysteine (M00021)
- Methionine biosynthesis, aspartate => homoserine => methionine (M00017)
